AGORA2 Rhodococcus equi ATCC 33707: Thiamine metabolism
Organism: Rhodococcus equi ATCC 33707
11 reactions and 10 genes.

- Glycine + O2 => Hydrogen peroxide + Iminoglycine in the cytosol. Glycine oxidase (EC 1.4.3.19), encoded by 525370.3.1385.peg. MetaNetX MNXR94114.
- 1-deoxy-D-xylulose 5-phosphate + Iminoglycine + Thiocarboxy-[ThiS protein] <=> 2-[(2R,5Z)-2-Carboxy-4-methylthiazol-5(2H)-ylidene]ethyl phosphate + 2 H2O + H+ + [ThiS protein] in the cytosol. Thiazole synthase, encoded by 525370.3.1387.peg.
- Glycine + H2O + O2 => glyoxylate + Hydrogen peroxide + Ammonium in the cytosol. GLYO1, encoded by g.26854.CDS.1493.
- 4-Methyl-5-(2-hydroxyethyl)-thiazole + ATP => 4-Methyl-5-(2-phosphoethyl)-thiazole + ADP + H+ in the cytosol. hydroxyethylthiazole kinase (EC 2.7.1.50), encoded by g.26854.CDS.4701. MetaNetX MNXR2946.
- 2-Methyl-4-amino-5-hydroxymethylpyrimidine diphosphate + 4-Methyl-5-(2-phosphoethyl)-thiazole + H+ => Diphosphate + Thiamin monophosphate in the cytosol. thiamine-phosphate diphosphorylase (EC 2.5.1.3), encoded by 525370.3.peg.1384. MetaNetX MNXR55960.
- ATP + Thiamin monophosphate => ADP + Thiamine diphosphate in the cytosol. thiamine-phosphate kinase (EC 2.7.4.16), encoded by g.26854.CDS.3906.
- 2-Methyl-4-amino-5-hydroxymethylpyrimidine diphosphate + 4-Methyl-5-[2-(phosphonooxy)ethyl]-1,3-thiazole-2-carboxylate + 2 H+ <=> CO2 + Diphosphate + Thiamin monophosphate in the cytosol. Thiamine-phosphate diphosphorylase, encoded by 525370.3.1384_5.peg.
- 4-Amino-5-hydroxymethyl-2-methylpyrimidine + ATP => 4-Amino-2-methyl-5-phosphomethylpyrimidine + ADP + H+ in the cytosol. hydroxymethylpyrimidine kinase (ATP) (EC 2.7.1.49), encoded by 525370.3.peg.1396. MetaNetX MNXR2985.
- 4-Amino-2-methyl-5-phosphomethylpyrimidine + ATP => 2-Methyl-4-amino-5-hydroxymethylpyrimidine diphosphate + ADP in the cytosol. phosphomethylpyrimidine kinase (EC 2.7.4.7), encoded by 525370.3.1396_18.peg. MetaNetX MNXR69768.
- ATP + L-cysteine + 1-deoxy-D-xylulose 5-phosphate + L-tyrosine => 4-Hydroxy-benzyl alcohol + 4-Methyl-5-(2-phosphoethyl)-thiazole + L-alanine + AMP + CO2 + H2O + H+ + Diphosphate in the cytosol. thiazole phosphate synthesis, encoded by 525370.3.peg.1387. MetaNetX MNXR69971.
- ATP + Thiamin => AMP + H+ + Thiamine diphosphate in the cytosol. Thiamin Pyrophosphokinase (Ec 2.7.6.2), no gene assigned. KEGG R00619; MetaNetX MNXR104886.

Genes: 525370.3.1387.peg, 525370.3.1385.peg, g.26854.CDS.1493, g.26854.CDS.4701, 525370.3.peg.1396, 525370.3.1396_18.peg, 525370.3.peg.1387, g.26854.CDS.3906, 525370.3.peg.1384, 525370.3.1384_5.peg